A KEGG organism pathway
Organism: Streptococcus intermedius C270 (Prokaryotes > Bacteria > Bacilli > Streptococcus)
Derived from the reference map by orthology, which does not show that the pathway is active here.

Reactions
trans-3-Chloro-2-propene-1-ol => trans-3-Chloroallyl aldehyde. trans-3-Chloro-2-propene-1-ol + NAD+ <=> trans-3-Chloroallyl aldehyde + NADH + H+ (R05233, EC 1.1.1.1). Catalysed by acetaldehyde dehydrogenase / alcohol dehydrogenase: adhE (SII_0089); alcohol dehydrogenase, propanol-preferring: adhP (SII_1411).
cis-3-Chloro-2-propene-1-ol => cis-3-Chloroallyl aldehyde. cis-3-Chloro-2-propene-1-ol + NAD+ <=> cis-3-Chloroallyl aldehyde + NADH + H+ (R05234, EC 1.1.1.1). Catalysed by acetaldehyde dehydrogenase / alcohol dehydrogenase: adhE; alcohol dehydrogenase, propanol-preferring: adhP.

The pathway described above: Chloroalkane and chloroalkene degradation - Streptococcus intermedius C270
KEGG pathway siu00625
Class: Metabolism > Xenobiotics biodegradation and metabolism
